AGORA2 Staphylococcus epidermidis VCU081: Vitamin A metabolism
Organism: Staphylococcus epidermidis VCU081
4 reactions and 8 genes.

- NAD+ + All-trans-Retinol ⇌ H+ + NADH + All-trans-Retinal in the cytosol. Retinol Dehydrogenase (All-Trans) (EC 1.1.1.1, 1.1.1.105), encoded by SEVCU081_RS02610 or WP_001832329.1 or WP_002468895.1 or WP_001829310.1 or SEVCU081_RS00405.
- All-trans-Retinol ⇌ 11-cis-retinol in the cytosol. Retinol Isomerase (11-Cis) (EC 5.2.1.7), encoded by tpiA [WP_001829574.1].
- Palmitoyl-CoA (n-C16:0CoA) + 11-cis-retinol ⇌ 11-Cis-Retinyl-Palmitate + CoA in the cytosol. Long-Chain-Alcohol O-Fatty-Acyltransferase (EC 2.3.1.75, 2.3.1.76, 2.3.1.135), encoded by SEVCU081_RS02690 or pta [WP_001832032.1].
- Acyl coenzyme A + All-trans-Retinol ⇌ Retinyl Ester + CoA + H+ in the cytosol. Acyl-CoA:retinol O-acyltransferase, encoded by SEVCU081_RS02690 or pta [WP_001832032.1].